One subsystem of KBase model GCF_000015505.1, a genome-scale metabolic model of Polaromonas naphthalenivorans CJ2: 22 reactions and 28 genes.
The model file names no subsystems; reactions are grouped by the subsystem or pathway that their identifiers have in BiGG, VMH, KEGG or MetaCyc, so a group may be only a fragment of its pathway.

- ATP + L-Aspartate <=> ADP + 4-Phospho-L-aspartate in the cytosol. ATP:L-aspartate 4-phosphotransferase (EC 2.7.2.4), encoded by PNAP_RS14430. KEGG R00480.
- NADPH + H+ + 4-Phospho-L-aspartate => NADP + Phosphate + L-Aspartate4-semialdehyde in the cytosol. L-Aspartate-4-semialdehyde:NADP+ oxidoreductase (phosphorylating) (EC 1.2.1.11), encoded by PNAP_RS15215. KEGG R02291.
- NAD + L-Homoserine <=> NADH + H+ + L-Aspartate4-semialdehyde in the cytosol. L-Homoserine:NAD+ oxidoreductase (EC 1.1.1.3), encoded by PNAP_RS11180. KEGG R01773.
- NADP + L-Homoserine <=> NADPH + H+ + L-Aspartate4-semialdehyde in the cytosol. L-Homoserine:NADP+ oxidoreductase (EC 1.1.1.3), encoded by PNAP_RS11180. KEGG R01775.
- ATP + Glycerate <=> ADP + H+ + 3-Phosphoglycerate in the cytosol. ATP:(R)-glycerate 3-phosphotransferase (EC 2.7.1.31), encoded by PNAP_RS05070. KEGG R01514.
- NAD + 3-Phosphoglycerate <=> NADH + H+ + 3-Phosphonooxypyruvate in the cytosol. 3-Phospho-D-glycerate:NAD+ 2-oxidoreductase (EC 1.1.1.95), encoded by PNAP_RS02360 and PNAP_RS09285 and PNAP_RS09605 and PNAP_RS04195. KEGG R01513.
- 2-Oxoglutarate + phosphoserine <=> L-Glutamate + 3-Phosphonooxypyruvate in the cytosol. 3-Phosphoserine:2-oxoglutarate aminotransferase (EC 2.6.1.52), encoded by PNAP_RS13945. KEGG R04173.
- NADP + Glycerate <=> NADPH + H+ + Hydroxypyruvate in the cytosol. D-Glycerate:NADP+ 2-oxidoreductase (EC 1.1.1.79, 1.1.1.81), encoded by PNAP_RS08100. KEGG R01392.
- NAD + Glycerate <=> NADH + H+ + Hydroxypyruvate in the cytosol. D-Glycerate:NAD+ 2-oxidoreductase (EC 1.1.1.26, 1.1.1.29, 1.1.1.81), encoded by PNAP_RS08100. KEGG R01388.
- ATP + L-Homoserine <=> ADP + H+ + O-Phospho-L-homoserine in the cytosol. ATP:L-homoserine O-phosphotransferase (EC 2.7.1.39), encoded by PNAP_RS07370. KEGG R01771.
- H2O + O-Phospho-L-homoserine => Phosphate + L-Threonine in the cytosol. O-phospho-L-homoserine phosphate-lyase (adding water;L-threonine-forming) (EC 4.2.3.1, 4.2.99.2), encoded by PNAP_RS11175. KEGG R01466.
- L-Threonine => NH3 + 2-Oxobutyrate in the cytosol. L-threonine ammonia-lyase (2-oxobutanoate-forming) (EC 4.3.1.19), encoded by PNAP_RS00550 or PNAP_RS03190 or PNAP_RS20275. KEGG R00996.
- L-Threonine <=> Glycine + Acetaldehyde in the cytosol. L-threonine acetaldehyde-lyase (glycine-forming) (EC 4.1.2.5), encoded by PNAP_RS18250. KEGG R00751.
- H2O + Glycine + 5-10-Methylenetetrahydrofolate <=> L-Serine + Tetrahydrofolate in the cytosol. 5,10-Methylenetetrahydrofolate:glycine hydroxymethyltransferase (EC 2.1.2.1), encoded by PNAP_RS14515. KEGG R00945.
- L-Serine + Indoleglycerol phosphate => H2O + L-Tryptophan + Glyceraldehyde3-phosphate in the cytosol. L-serine hydro-lyase [adding 1-C-(indol-3-yl)glycerol 3-phosphate; L-tryptophan and glyceraldehyde-3-phosphate-forming] (EC 4.2.1.20), encoded by PNAP_RS15240 and PNAP_RS15235. KEGG R02722.
- Tetrahydrofolate + S-Aminomethyldihydrolipoylprotein => NH3 + 5-10-Methylenetetrahydrofolate + Dihydrolipolprotein in the cytosol. S-aminomethyldihydrolipoylprotein:(6S)-tetrahydrofolate aminomethyltransferase (ammonia-forming) (EC 2.1.2.10), encoded by PNAP_RS13400 and PNAP_RS13405. KEGG R04125.
- NAD + Dihydrolipolprotein <=> NADH + H+ + Lipoylprotein in the cytosol. dihydrolipoylprotein:NAD+ oxidoreductase (EC 1.8.1.4), encoded by (PNAP_RS13410 and PNAP_RS13405) or PNAP_RS13405. KEGG R03815.
- Glycine + H+ + Lipoylprotein => CO2 + S-Aminomethyldihydrolipoylprotein in the cytosol. glycine:lipoylprotein oxidoreductase (decarboxylating and acceptor-aminomethylating) (EC 1.4.4.2), encoded by PNAP_RS13410. KEGG R03425.
- H2O + O2 + Glycine => NH3 + H2O2 + Glyoxalate in the cytosol. glycine:oxygen oxidoreductase (deaminating) (EC 1.4.3.19, 1.4.3.2, 1.4.3.3), encoded by PNAP_RS00110. KEGG R00366.
- H2O + phosphoserine => Phosphate + L-Serine in the cytosol. O-phospho-L-serine phosphohydrolase (EC 3.1.3.3), encoded by PNAP_RS14965 and PNAP_RS12765. KEGG R00582.
- D-Serine => NH3 + Pyruvate in the cytosol. D-serine ammonia-lyase (EC 4.3.1.18), encoded by PNAP_RS23675. KEGG R00221.
- NAD + Choline <=> NADH + H+ + Betaine aldehyde in the cytosol. choline dehydrogenase (EC 1.1.1.1), encoded by PNAP_RS20845 and PNAP_RS00880. KEGG R08557.

Genes: PNAP_RS13410, PNAP_RS13405, PNAP_RS14430, PNAP_RS05070, PNAP_RS14515, PNAP_RS00110, PNAP_RS11180, PNAP_RS15215, PNAP_RS00550, PNAP_RS03190, PNAP_RS20275, PNAP_RS08100, PNAP_RS07370, PNAP_RS14965, PNAP_RS12765, PNAP_RS11175, PNAP_RS02360, PNAP_RS09285, PNAP_RS09605, PNAP_RS04195, PNAP_RS13400, PNAP_RS23675, PNAP_RS18250, PNAP_RS20845, PNAP_RS00880, PNAP_RS15240, PNAP_RS15235, PNAP_RS13945

Subsystem: Glycine, serine and threonine metabolism